One subsystem of Model Exported from COBRA Toolbox (hongzhonglu/yeast_GEM_multi_omics_analysis), a genome-scale metabolic model of Saccharomyces cerevisiae S288C: 13 reactions and 12 genes.

- hydrogen cyanide + thiosulfate ⇌ 2 H+ + sulphite + thiocyanate in the cytoplasm. thiosulfate:cyanide sulfurtranserase, encoded by TUM1 or RDL1 or RDL2. added after new annotation (PR #142) | MetaNetX ID curated (PR #220) | model.S(606,3687) curated (PR #222)
- H2O + NAD + hypotaurine → H+ + NADH + taurine in the cytoplasm. hypotaurine:NAD+ oxidoreductase, no gene assigned.
- FMNH2 + oxygen + 2-hydroxyethane-1-sulfonate → FMN + glycolaldehyde + 2 H+ + H2O + sulphite in the cytoplasm. FMNH2-dependent alkanesulfonate monooxygenase, no gene assigned.
- 4 H+ + 3 NADPH + sulphite → 3 H2O + hydrogen sulfide + 3 NADP(+) in the cytoplasm. sulfite reductase (NADPH2), encoded by MET10 and MET5. model.S(601,786) curated (PR #222)
- hydrogen sulfide + 2 oxygen → H+ + sulphate in the cytoplasm. Hydrogen sulfide oxidation, no gene assigned. added after the Biolog update (PR #149); general sulfur metabolism_S Source
- ADP + H+ + sulphate → 5'-adenylyl sulfate + phosphate in the cytoplasm. sulfate adenylyltransferase (ADP), encoded by APA1.
- 5'-adenylyl sulfate + ATP → 3'-phospho-5'-adenylyl sulfate + ADP + H+ in the cytoplasm. adenylyl-sulfate kinase, encoded by MET14.
- 3'-phospho-5'-adenylyl sulfate + TRX1 → adenosine 3',5'-bismonophosphate + H+ + sulphite + TRX1 disulphide in the cytoplasm. phosphoadenylyl-sulfate reductase (thioredoxin), encoded by (TRX2 and MET16) or (TRX1 and MET16). model.S(601,680) curated (PR #222)
- adenosine 3',5'-bismonophosphate + H2O → AMP + phosphate in the cytoplasm. 3',5'-bisphosphate nucleotidase, encoded by MET22.
- TRX1 + 3-mercaptopyruvate ⇌ hydrogen sulfide + pyruvate + TRX1 disulphide in the cytoplasm. 3-mercaptopyruvate sulfurtransferase, encoded by TUM1. Sulfur volatiles curation (PR #296)
- H2O + trithionate ⇌ sulphate + thiosulfate in the cytoplasm. trithionate thiosulfohydrolase, no gene assigned. Sulfur volatiles curation (PR #296)
- H2O + L-cysteine ⇌ ammonium + pyruvate + hydrogen sulfide in the cytoplasm. L-cysteine hydrogen-sulfide-lyase (deaminating; pyruvate-forming), encoded by IRC7. Sulfur volatiles curation (PR #296)
- 2-oxoglutarate + L-cysteine ⇌ L-glutamate + 3-mercaptopyruvate in the cytoplasm. L-cysteine:2-oxoglutarate aminotransferase, no gene assigned. Sulfur volatiles curation (PR #296)

Genes: MET22, MET14, TRX2, MET16, TRX1, APA1, MET10, MET5, TUM1, RDL1, RDL2, IRC7

Subsystem: Sulfur metabolism